Alternate Carbon Metabolism in an organism or community that the file does not name
Subsystem of model_1 (rafaefarrukh/BSc_Thesis), a genome-scale metabolic model of an organism or community that the file does not name. It holds 91 reactions and 94 genes.
The model file names no subsystems; reactions are grouped by the subsystem or pathway that their identifiers have in BiGG, VMH, KEGG or MetaCyc, so a group may be only a fragment of its pathway.

reaction | equation | compartment | EC | gene rule | PMID
1,3-propanediol dehydrogenase | 3-Hydroxypropanal + H+ + NADPH ⇌ 1,3-Propanediol + NADP+ | cytosol | - | BHNFPM_03422 | -
2-Inosose dehydratase | 2-Inosose → D-2,3-Diketo 4-deoxy-epi-inositol + H2O | cytosol | 4.2.1.44 | BHNFPM_00281 | -
Arbutin 6-phosphate glucohydrolase | Arbutin 6-phosphate + H2O → D-Glucose 6-phosphate + Hydroquinone | cytosol | 3.2.1.86 | BHNFPM_01420 or BHNFPM_04316 | -
Phosphoglucomutase | D-Glucose 1-phosphate ⇌ D-Glucose 6-phosphate | cytosol | 5.4.2.2, 5.4.2.5, 5.4.2.8 | BHNFPM_00218 or BHNFPM_00225 or BHNFPM_00988 or BHNFPM_01566 | -
N-acetylmuramate 6-phosphate hydrolase | N-acetylmuramate 6-phosphate + H2O → N-Acetyl-D-glucosamine 6-phosphate + D-Lactate | cytosol | 4.2.1.126 | BHNFPM_03881 | -
N-acetylglucosamine-6-phosphate deacetylase | N-Acetyl-D-glucosamine 6-phosphate + H2O → Acetate + D-Glucosamine 6-phosphate | cytosol | 3.5.1.25 | BHNFPM_03400 | -
Glucosamine-6-phosphate deaminase | D-Glucosamine 6-phosphate + H2O → D-Fructose 6-phosphate + Ammonium | cytosol | 3.5.99.6 | BHNFPM_03401 | -
D-fructose 6-phosphate phosphatase | D-Fructose 6-phosphate + H2O → D-Fructose + Phosphate | cytosol | - | BHNFPM_00806 or BHNFPM_01471 or BHNFPM_01566 or BHNFPM_03398 | -
Hexokinase (D-fructose:ATP) | ATP + D-Fructose → ADP + D-Fructose 6-phosphate + H+ | cytosol | 2.7.1.1, 2.7.1.4 | BHNFPM_00264 | -
Mannitol-1-phosphate 5-dehydrogenase | D-Mannitol 1-phosphate + NAD+ ⇌ D-Fructose 6-phosphate + H+ + NADH | cytosol | 1.1.1.17 | BHNFPM_01192 | -
Mannose-6-phosphate isomerase | D-Mannose 6-phosphate ⇌ D-Fructose 6-phosphate | cytosol | 5.3.1.8 | BHNFPM_02923 or BHNFPM_03987 | -
Xylose isomerase | D-Glucose ⇌ D-Fructose | cytosol | 5.3.1.5 | BHNFPM_01108 | -
N-acetylmannosamine 6-phosphate epimerase | N-Acetyl-D-mannosamine 6-phosphate ⇌ N-Acetyl-D-glucosamine 6-phosphate | cytosol | 5.1.3.9 | - | -
Adenosine hydrolase | Adenosine + H2O → Adenine + D-Ribose | cytosol | 3.2.2.1, 3.2.2.7, 3.2.2.8 | BHNFPM_00572 or BHNFPM_01772 | -
Ribokinase | ATP + D-Ribose → ADP + H+ + Alpha-D-Ribose 5-phosphate | cytosol | 2.7.1.15 | BHNFPM_00509 | -
Phosphopentomutase | Alpha-D-Ribose 1-phosphate ⇌ Alpha-D-Ribose 5-phosphate | cytosol | 5.4.2.2, 5.4.2.7 | BHNFPM_02782 | -
Ribose 5-phosphate phosphatase | H2O + Alpha-D-Ribose 5-phosphate → Phosphate + D-Ribose | cytosol | - | BHNFPM_00806 or BHNFPM_01566 or BHNFPM_03398 or BHNFPM_03846 | -
Alcohol dehydrogenase (glycerol) | D-Glyceraldehyde + H+ + NADH ⇌ Glycerol + NAD+ | cytosol | 1.1.1.21, 1.1.1.72 | BHNFPM_00795 or BHNFPM_03431 | -
Glycerol kinase | ATP + Glycerol → ADP + Glycerol 3-phosphate + H+ | cytosol | 2.7.1.30 | BHNFPM_02324 | -
Glycerol-3-phosphatase | Glycerol 3-phosphate + H2O → Glycerol + Phosphate | cytosol | 3.1.3.2, 3.1.3.21 | BHNFPM_00806 or BHNFPM_03846 | -
Aldehyde dehydrogenase (phenylacetaldehyde, NAD) | H2O + NAD+ + Phenylacetaldehyde ⇌ 2 H+ + NADH + Phenylacetic acid | cytosol | 1.2.1.39, 1.2.1.5 | BHNFPM_00526 or BHNFPM_03431 | -
Phenylacetate-CoA ligase | ATP + CoA + Phenylacetic acid → AMP + Phenylacetyl-CoA + Diphosphate | cytosol | 6.2.1.30 | BHNFPM_00518 | -
Ring 1,2-phenylacetyl-CoA epoxidase (NADPH) | H+ + NADPH + O2 + Phenylacetyl-CoA → H2O + NADP+ + Ring 1,2-epoxyphenylacetyl-CoA | cytosol | - | (BHNFPM_00519 and BHNFPM_00520 and BHNFPM_00521) or (BHNFPM_00519 and BHNFPM_00522 and BHNFPM_00520 and BHNFPM_00521) | -
Ring 1,2-epoxyphenylacetyl-CoA isomerase (oxepin-CoA forming) | Ring 1,2-epoxyphenylacetyl-CoA ⇌ 2-oxepin-2(3H)-ylideneacetyl-CoA | cytosol | - | BHNFPM_00525 | -
Oxepin-CoA hydrolase/ 3-oxo-5,6-dehydrosuberyl-CoA semialdehyde dehydrogenase (NADP+) | 2-oxepin-2(3H)-ylideneacetyl-CoA + 2 H2O + NADP+ → 3-oxo-5,6-dehydrosuberyl-CoA + 2 H+ + NADPH | cytosol | - | - | -
3-oxo-5,6-dehydrosuberyl-CoA thiolase | 3-oxo-5,6-dehydrosuberyl-CoA + CoA → 2,3-dehydroadipyl-CoA + Acetyl-CoA | cytosol | 2.3.1.223 | BHNFPM_00525 and BHNFPM_00528 | -
2,3-dehydroadipyl-CoA hydratase | 2,3-dehydroadipyl-CoA + H2O ⇌ (3S)-3-Hydroxyadipyl-CoA | cytosol | 4.2.1.17 | - | -
Acetyl-CoA:acetoacetyl-CoA transferase | Acetoacetate + Acetyl-CoA → Acetoacetyl-CoA + Acetate | cytosol | 2.8.3.8, 2.8.3.9 | BHNFPM_02607 or (BHNFPM_02607 and BHNFPM_02608) | -
Acetyl-CoA:butyrate-CoA transferase | Acetyl-CoA + Butyrate (n-C4:0) → Acetate + Butanoyl-CoA | cytosol | 2.8.3.8 | BHNFPM_02607 or (BHNFPM_02607 and BHNFPM_02608) | -
Acetyl-CoA:hexanoate-CoA transferase | Acetyl-CoA + Hexanoate (n-C6:0) → Acetate + Hexanoyl-CoA (n-C6:0CoA) | cytosol | 2.8.3.8 | BHNFPM_02607 and BHNFPM_02608 | -
Aldehyde dehydrogenase (butanal, NAD) | Butanal + H2O + NAD+ → Butyrate (n-C4:0) + 2 H+ + NADH | cytosol | - | BHNFPM_00526 or BHNFPM_01082 | -
Allantoate amidohydrolase | Allantoate + 2 H2O + 2 H+ → CO2 + 2 Ammonium + (-)-Ureidoglycolate | cytosol | 3.5.3.9 | BHNFPM_00839 | -
Altronate hydrolase | D-Altronate → 2-Dehydro-3-deoxy-D-gluconate + H2O | cytosol | 4.2.1.7 | BHNFPM_04148 | -
2-dehydro-3-deoxygluconokinase | 2-Dehydro-3-deoxy-D-gluconate + ATP → 2-Dehydro-3-deoxy-D-gluconate 6-phosphate + ADP + H+ | cytosol | 2.7.1.178, 2.7.1.45 | BHNFPM_00266 or BHNFPM_02263 | -
N-acetyl-D-mannosamine kinase | N-Acetyl-D-mannosamine + ATP → N-Acetyl-D-mannosamine 6-phosphate + ADP + H+ | cytosol | 2.7.1.60 | BHNFPM_01107 or BHNFPM_01413 | -
Arginine deiminase | L-Arginine + H2O → L-Citrulline + Ammonium | cytosol | 3.5.3.6 | BHNFPM_03553 | -
6-phospho-beta-glucosidase | 6-Phospho-beta-D-glucosyl-(1,4)-D-glucose + H2O → D-Glucose 6-phosphate + D-Glucose | cytosol | - | BHNFPM_01420 or BHNFPM_04316 | -
3,5-cyclic-nucleotide phosphodiesterase | Cyclic diguanosine monophosphate + H2O → 5-Phosphoguanylyl(3->5)guanosine + H+ | cytosol | - | BHNFPM_00008 or BHNFPM_00292 or BHNFPM_02255 or BHNFPM_02455 or BHNFPM_03492 or BHNFPM_03876 | -
Cytidine hydrolase | Cytidine + H2O → Cytosine + D-Ribose | cytosol | 3.2.2.3, 3.2.2.8 | BHNFPM_00572 or BHNFPM_01772 | -
2-Deoxy-5-Keto-D-gluconate kinase | ATP + 2-Deoxy-5-keto-D-gluconic acid → ADP + 2-Deoxy-5-keto-D-gluconic acid 6-phosphate + H+ | cytosol | 2.7.1.92 | - | -
2-Deoxy-5-keto-D-gluconate 6-phosphate aldolase | 2-Deoxy-5-keto-D-gluconic acid 6-phosphate → Dihydroxyacetone phosphate + Malonate semialdehyde | cytosol | 4.1.2.29 | - | -
Alkaline phosphatase | Dihydroxyacetone phosphate + H2O → Dihydroxyacetone + Phosphate | cytosol | 3.1.3.1, 3.1.3.2 | BHNFPM_01566 or BHNFPM_02269 or BHNFPM_04404 | -
Dihydroxyacetone phosphotransferase | Dihydroxyacetone + Phosphoenolpyruvate → Dihydroxyacetone phosphate + Pyruvate | cytosol | 2.7.1.121 | BHNFPM_00882 or BHNFPM_00921 or BHNFPM_01824 or (BHNFPM_00882 and BHNFPM_00921) | -
Tagatose-bisphosphate aldolase | D-Tagatose 1,6-biphosphate ⇌ Dihydroxyacetone phosphate + Glyceraldehyde 3-phosphate | cytosol | 4.1.2.40 | - | -
Methylisocitrate lyase | Methylisocitrate ⇌ Pyruvate + Succinate | cytosol | 4.1.3.30 | BHNFPM_00442 | -
3-oxoacid CoA-transferase (Succinyl-CoA: 3-methylbutanoate) | 3-Methylbutanoic acid + Succinyl-CoA ⇌ Isovaleryl-CoA + Succinate | cytosol | - | - | -
3-Methylbutanoyl-CoA:(acceptor) 2,3-oxidoreductase | FAD + Isovaleryl-CoA ⇌ 3-Methylbut-2-enoyl-CoA + FADH2 | cytosol | 1.3.8.4, 1.3.8.7, 1.3.99.10 | - | -
Deoxyribokinase | ATP + Deoxyribose → 2-Deoxy-D-ribose 5-phosphate + ADP + H+ | cytosol | 2.7.1.15 | BHNFPM_00509 | -
Deoxyribose-phosphate aldolase | 2-Deoxy-D-ribose 5-phosphate → Acetaldehyde + Glyceraldehyde 3-phosphate | cytosol | 4.1.2.4 | BHNFPM_02985 | -
Aldehyde dehydrogenase (acetaldehyde, NAD) | Acetaldehyde + H2O + NAD+ → Acetate + 2 H+ + NADH | cytosol | 1.2.1.3, 1.2.1.5 | BHNFPM_00526 or BHNFPM_01082 or BHNFPM_01180 or BHNFPM_03431 | -
Aldehyde dehydrogenase (acetaldehyde, NADP) | Acetaldehyde + H2O + NADP+ → Acetate + 2 H+ + NADPH | cytosol | 1.2.1.-, 1.2.1.4, 1.2.1.5 | BHNFPM_00526 or BHNFPM_01698 or BHNFPM_02388 or BHNFPM_03422 or BHNFPM_03431 | -
Phosphopentomutase 2 (deoxyribose) | 2-Deoxy-D-ribose 1-phosphate ⇌ 2-Deoxy-D-ribose 5-phosphate | cytosol | 5.4.2.7 | BHNFPM_02782 | -
D-fructose 1-phosphate phosphatase | D-Fructose 1-phosphate + H2O → D-Fructose + Phosphate | cytosol | - | BHNFPM_01566 or BHNFPM_03398 | -
Beta-fructofuranosidase | H2O + Sucrose 6-phosphate → D-Fructose + D-Glucose 6-phosphate | cytosol | 3.2.1.26 | BHNFPM_01342 | -
Fructose-1-phosphate kinase | ATP + D-Fructose 1-phosphate → ADP + D-Fructose 1,6-bisphosphate + H+ | cytosol | 2.7.1.56 | BHNFPM_03395 | -
A-galactosidase (melibiose) | H2O + Melibiose → D-Galactose + D-Glucose | cytosol | 3.2.1.22 | BHNFPM_03855 | -
Galactokinase | ATP + D-Galactose ⇌ ADP + Alpha-D-Galactose 1-phosphate + H+ | cytosol | 2.7.1.6 | BHNFPM_03866 | -
Galactitol-1-phosphate dehydrogenase | Galactitol 1-phosphate + NAD+ ⇌ H+ + NADH + D-Tagatose 6-phosphate | cytosol | 1.1.1.251 | - | -
Phosphofructokinase | ATP + D-Tagatose 6-phosphate → ADP + H+ + D-Tagatose 1,6-biphosphate | cytosol | 2.7.1.11, 2.7.1.144, 2.7.1.56 | BHNFPM_03215 | -
Phosphogluconate phosphatase | 6-Phospho-D-gluconate + H2O → D-Gluconate + Phosphate | cytosol | - | BHNFPM_01566 | -
5-keto-D-gluconate 5-reductase | D-Gluconate + NAD+ → 5-Dehydro-D-gluconate + H+ + NADH | cytosol | - | BHNFPM_00269 or BHNFPM_03778 | - Closed in the default model.
5-dehydro-D-gluconate reductase | 5-Dehydro-D-gluconate + H+ + NADPH → D-Gluconate + NADP+ | cytosol | 1.1.1.69 | BHNFPM_03778 | - Closed in the default model.
Glucuronate isomerase (D-galacturonate) | D-Galacturonate ⇌ D-Tagaturonate | cytosol | 5.3.1.12 | - | -
Tagaturonate reductase | D-Altronate + NAD+ ⇌ H+ + NADH + D-Tagaturonate | cytosol | 1.1.1.58 | BHNFPM_04147 | -
Ketoinositol reductase | 2-Inosose + H+ + NADPH → Myo-Inositol + NADP+ | cytosol | - | BHNFPM_00277 or BHNFPM_01530 | -
Lactaldehyde dehydrogenase | H2O + L-Lactaldehyde + NAD+ → 2 H+ + L-Lactate + NADH | cytosol | 1.2.1.22 | BHNFPM_00526 or BHNFPM_00609 or BHNFPM_01082 or BHNFPM_01180 or BHNFPM_03431 | -
Malate decarboxylating oxidoreductase (decarboxylating) | D-Malate + NAD+ → CO2 + NADH + Pyruvate | cytosol | 1.1.1.83 | BHNFPM_03950 | -
2-O-alpha-mannosyl-6-phosphate-D-glycerate hydrolase | H2O + 2(alpha-D-Mannosyl-6-phosphate)-D-glycerate → (R)-Glycerate + D-Mannose 6-phosphate | cytosol | 3.2.1.170 | BHNFPM_00605 | -
Tartronate semialdehyde reductase | 2-Hydroxy-3-oxopropanoate + H+ + NADH ⇌ (R)-Glycerate + NAD+ | cytosol | 1.1.1.60 | BHNFPM_03944 | -
Mannose 6-phosphate phosphatase | H2O + D-Mannose 6-phosphate → D-Mannose + Phosphate | cytosol | - | BHNFPM_00806 or BHNFPM_01471 or BHNFPM_03398 | -
Hexokinase (D-mannose:ATP) | ATP + D-Mannose → ADP + H+ + D-Mannose 6-phosphate | cytosol | 2.7.1.1, 2.7.1.7 | BHNFPM_03981 | -
Phosphomannomutase | D-Mannose 1-phosphate ⇌ D-Mannose 6-phosphate | cytosol | 5.4.2.8 | BHNFPM_00285 or BHNFPM_01574 or BHNFPM_02923 | -
Maltodextrin glucosidase (maltotetraose) | H2O + Maltotetraose → D-Glucose + Maltotriose | cytosol | - | BHNFPM_01696 | -
Maltodextrin glucosidase (maltotriose) | H2O + Maltotriose → D-Glucose + Maltose | cytosol | 3.2.1.20 | BHNFPM_01696 | -
Methylmalonyl-CoA mutase | Succinyl-CoA → (S)-Methylmalonyl-CoA | cytosol | - | BHNFPM_02826 | -
Methylmalonyl-CoA decarboxylase | H+ + (S)-Methylmalonyl-CoA → CO2 + Propanoyl-CoA | cytosol | 4.1.1.41, 4.1.1.9 | - | -
2-methylcitrate synthase | H2O + Oxaloacetate + Propanoyl-CoA → 2-Methylcitrate + CoA + H+ | cytosol | 2.3.3.5 | - | -
Phosphate acetyltransferase | Phosphate + Propanoyl-CoA → CoA + Propanoyl phosphate | cytosol | 2.3.1.222, 2.3.1.8 | BHNFPM_04212 | -
Propionate kinase | ADP + Propanoyl phosphate ⇌ ATP + Propionate (n-C3:0) | cytosol | 2.7.2.15 | BHNFPM_03235 | -
Methylmalonyl-CoA epimerase | (R)-Methylmalonyl-CoA ⇌ (S)-Methylmalonyl-CoA | cytosol | 5.1.99.1 | BHNFPM_02818 | -
Methylmalonyl-CoA mutase | Succinyl-CoA → (R)-Methylmalonyl-CoA | cytosol | 5.4.99.2 | BHNFPM_02826 or BHNFPM_02827 or (BHNFPM_02826 and BHNFPM_04188) | -
Phosphoglycolate phosphatase | 2-Phosphoglycolate + H2O → Glycolate + Phosphate | cytosol | 3.1.3.18 | BHNFPM_00225 or BHNFPM_00988 or BHNFPM_01566 or BHNFPM_03740 | -
Glycolate oxidase | Glycolate + Menaquinone 8 → Glyoxylate + Menaquinol 8 | cytosol | - | BHNFPM_01467 | -
Propanediol dehydratase | (S)-Propane-1,2-diol → H2O + Propanal | cytosol | 4.2.1.28 | - | -
Aldehyde dehydrogenase (propanal, NADP) | H2O + NADP+ + Propanal → 2 H+ + NADPH + Propionate (n-C3:0) | cytosol | - | BHNFPM_03422 or BHNFPM_03431 | -
Sucrose hydrolyzing enzyme | H2O + Sucrose → D-Fructose + D-Glucose | cytosol | 2.4.1.10, 2.4.1.4, 2.4.1.9, 3.2.1.10, 3.2.1.20, 3.2.1.26, 3.2.1.48 | BHNFPM_03405 | -
Trehalose-6-phosphate hydrolase | H2O + Alpha,alpha'-Trehalose 6-phosphate → D-Glucose 6-phosphate + D-Glucose | cytosol | 3.2.1.122, 3.2.1.93 | BHNFPM_04060 | -
UDPglucose 4-epimerase | UDPglucose ⇌ UDPgalactose | cytosol | 5.1.3.2 | BHNFPM_02116 or BHNFPM_03865 or BHNFPM_04038 | -
Uridine hydrolase | H2O + Uridine → D-Ribose + Uracil | cytosol | 3.2.2.3 | BHNFPM_00572 or BHNFPM_01772 | -
Xylose isomerase | D-Xylose ⇌ D-Xylulose | cytosol | 5.3.1.5 | BHNFPM_01108 | -
Xylulokinase | ATP + D-Xylulose → ADP + H+ + D-Xylulose 5-phosphate | cytosol | 2.7.1.17 | BHNFPM_00578 or BHNFPM_01109 | -